GCA_023347275.1 (dienerlab/2026_strain_course): glyoxylate assimilation
Organism: an organism or community that the file does not name
3 reactions and 2 genes.

1. 3-Hydroxypropionyl-CoA hydro-lyase (rxn02181_c0), EC 4.2.1.116
   3-Hydroxypropanoyl-CoA <=> H2O + Acrylyl-CoA  (cytosol)
   KEGG R03045; MetaNetX MNXR100691

2. Acetyl-CoA carbon-dioxide ligase (rxn05321_c0), EC 2.1.3.15
   Acetyl-CoA + carboxybiotin => Malonyl-CoA + BIOT  (cytosol)
   Genes: CP094468_1_1841 and CP094468_1_1842

3. Acetyl-CoA:carbon-dioxide ligase (ADP-forming) (rxn06673_c0), EC 2.1.3.15
   Acetyl-CoA + Carboxybiotin-carboxyl-carrier protein => Malonyl-CoA + Holo-[carboxylase]  (cytosol)
   Genes: CP094468_1_1841 and CP094468_1_1842
   KEGG R04386; MetaNetX MNXR95220